blankName (saracardoso/Metabolic_Models): Glycine, serine and threonine metabolism
Organism: Homo sapiens
63 reactions and 50 genes.

1. MAR00457, EC 2.7.1.31
   ATP + glycerate -> 3-phospho-D-glycerate + ADP + H+  (cytosol)
   Genes: GLYCTK
   Evidence: PMID 16753811, 216417, 2537226, 6252205
   Rhea 23517, 23516; KEGG R01514; MetaNetX MNXR100328

2. MAR03839, EC 1.1.1.95
   3-phospho-D-glycerate + NAD+ <-> 3-phosphonooxypyruvate + H+ + NADH  (cytosol)
   Genes: PHGDH or UBAC2
   Evidence: PMID 14645240
   KEGG R01513; MetaNetX MNXR102527

3. MAR03841, EC 2.6.1.52
   3-phosphonooxypyruvate + glutamate <-> 3-phosphoserine + AKG  (cytosol)
   Genes: PSAT1
   Evidence: PMID 12633500, 6089514
   KEGG R04173; MetaNetX MNXR103225

4. MAR03843, EC 3.1.3.3
   3-phosphoserine + H2O -> Pi + serine  (cytosol)
   Genes: VPS29 or PSPH
   Evidence: PMID 4307821
   KEGG R00582; MetaNetX MNXR103260 Closed in the default model.

5. MAR03845, EC 2.1.2.1
   serine + THF <-> 5,10-methylene-THF + glycine + H2O  (cytosol)
   Genes: SHMT1
   Evidence: PMID 10762066, 6821365, 8505317
   Rhea 15484, 15481; KEGG R00945; MetaNetX MNXR100142

6. MAR03901, EC 2.1.1.20
   glycine + SAM -> H+ + SAH + sarcosine  (cytosol)
   Genes: GNMT
   Evidence: PMID 9597750
   Rhea 19938, 19937; KEGG R00367; MetaNetX MNXR100391 Closed in the default model.

7. MAR04700, EC 1.5.8.4
   formaldehyde + H+ + NADPH + sarcosine -> dimethylglycine + H2O + NADP+  (cytosol)
   Genes: PDPR or DMGDH
   KEGG R01565; MetaNetX MNXR107055 Closed in the default model.

8. MAR04582, EC 2.1.4.1
   arginine + glycine <-> guanidinoacetate + ornithine  (cytosol)
   Genes: GATM
   Evidence: PMID 15465786, 9148748
   KEGG R00565; MetaNetX MNXR106585

9. Formation of Hexanoyl-Glycine, EC 2.3.1.13
   glycine + hexanoyl-CoA -> CoA + H+ + Hexanoyl-Glycine  (cytosol)
   Genes: GLYAT
   Evidence: PMID 500826, 8283379, 22133302, 8725270 Closed in the default model.

10. Formation of Suberyl-Glycine, EC 2.3.1.13
   glycine + Suberyl Coenzyme A -> CoA + H+ + Suberyl-Glycine  (cytosol)
   Genes: GLYAT
   Evidence: PMID 2775902, 947635 Closed in the default model.

11. MAR03883, EC 4.3.1.17, 4.3.1.19
   serine -> H+ + NH3 + pyruvate  (cytosol)
   Genes: SDS or SDSL or SRR
   Evidence: PMID 4433562
   KEGG R00220; MetaNetX MNXR104339 Closed in the default model.

12. MAR04198, EC 2.6.1.51
   pyruvate + serine -> alanine + hydroxypyruvate  (cytosol)
   Genes: AGXT
   Evidence: PMID 10347152, 6469715
   KEGG R00585; MetaNetX MNXR104504

13. MAR04200, EC 4.3.1.17, 4.3.1.19
   serine -> dehydroalanine + H2O  (cytosol)
   Genes: SDS or SDSL or SRR
   Evidence: PMID 4433562
   KEGG R00590; MetaNetX MNXR104344 Closed in the default model.

14. MAR03974, EC 4.3.1.17, 4.3.1.19
   dehydroalanine + H2O -> H+ + NH3 + pyruvate  (cytosol)
   Genes: SDS or SDSL or SRR
   Evidence: PMID 15618015, 4156834
   KEGG R08698; MetaNetX MNXR94778 Closed in the default model.

15. MAR00460, EC 2.7.1.31
   ATP + glycerate -> 3-phospho-D-glycerate + ADP + H+  (mitochondria)
   Genes: GLYCTK
   Evidence: PMID 16753811, 216417, 2537226, 6252205
   Rhea 23517, 23516; KEGG R01514; MetaNetX MNXR100328

16. MAR03750, EC 2.3.1.13
   CoA + H+ + isobutyrylglycine -> glycine + isobutyryl-CoA  (mitochondria)
   Genes: GLYAT or GLYATL2 or GLYATL1
   Evidence: PMID 3707752
   MetaNetX MNXR103672 Closed in the default model.

17. MAR03771, EC 2.3.1.13
   CoA + H+ + isovalerylglycine <-> glycine + isovaleryl-CoA  (mitochondria)
   Genes: GLYAT or GLYATL2 or GLYATL1
   Evidence: PMID 3707752
   MetaNetX MNXR103670

18. MAR03782, EC 2.3.1.13
   2-methylbutyryl-CoA + glycine -> 2-methylbutyrylglycine + CoA + H+  (mitochondria)
   Genes: GLYAT or GLYATL2 or GLYATL1
   Evidence: PMID 3707752
   MetaNetX MNXR103671 Closed in the default model.

19. MAR03847, EC 2.3.1.29
   CoA + L-2-amino-3-oxobutanoic acid <-> acetyl-CoA + glycine  (mitochondria)
   Genes: GCAT
   Rhea 20739, 20736; KEGG R00371; MetaNetX MNXR100313

20. Acetylation of Glycine
   acetyl-CoA + glycine -> CoA + H+ + Acetyl-Glycine  (mitochondria)
   Evidence: PMID 24816252

21. Acetylation of Threonine
   acetyl-CoA + threonine -> CoA + H+ + Acetyl-Threonine  (mitochondria)
   Evidence: PMID 24816252 Closed in the default model.

22. Acetylation of Homoserine
   acetyl-CoA + homoserine -> CoA + H+ + Acetylhomoserine  (mitochondria)
   Evidence: PMID 24816252 Closed in the default model.

23. MAR03939, EC 2.3.1.37
   2-amino-3-oxoadipate + CoA <-> glycine + succinyl-CoA  (mitochondria)
   Genes: ALAS1 or ALAS2 or CPNE7
   Evidence: PMID 7592562
   KEGG R00831

24. MAR04742, EC 2.3.1.37
   glycine + H+ + succinyl-CoA -> 5-aminolevulinate + CO2 + CoA  (mitochondria)
   Genes: ALAS1 or ALAS2 or CPNE7
   Evidence: PMID 7592562
   Rhea 12922, 12921; KEGG R00830; MetaNetX MNXR95695

25. MAR04792, EC 2.1.2.1
   5,10-methylene-THF + glycine + H2O <-> serine + THF  (mitochondria)
   Genes: SHMT2
   Evidence: PMID 10762066, 6821365, 8505317
   Rhea 15484, 15481; KEGG R00945; MetaNetX MNXR100142

26. MAR08434, EC 1.8.1.4, 2.1.2.10
   S-aminomethyldihydrolipoamide + THF -> 5,10-methylene-THF + dihydrolipoamide + H+ + NH3  (mitochondria)
   Genes: DLD and GCSH and AMT and GLDC
   MetaNetX MNXR100067 Closed in the default model.

27. MAR06409, EC 1.8.1.4, 2.1.2.10
   H+ + lipoamide + NADH <-> dihydrolipoamide + NAD+  (mitochondria)
   Genes: DLD and GCSH and AMT and GLDC
   Evidence: PMID 2643922
   KEGG R01698; MetaNetX MNXR100066

28. MAR08436, EC 1.8.1.4, 2.1.2.10
   S-aminomethyldihydrolipoylprotein + THF -> 5,10-methylene-THF + dihydrolipoylprotein + H+ + NH3  (mitochondria)
   Genes: DLD and GCSH and AMT and GLDC
   KEGG R04125; MetaNetX MNXR100068, MNXR100070 Closed in the default model.

29. MAR08433, EC 1.8.1.4, 2.1.2.10
   glycine + H+ + lipoamide -> CO2 + S-aminomethyldihydrolipoamide  (mitochondria)
   Genes: DLD and GCSH and AMT and GLDC
   MetaNetX MNXR100066 Closed in the default model.

30. MAR08435, EC 1.4.4.2
   glycine + H+ + lipoylprotein -> CO2 + S-aminomethyldihydrolipoylprotein  (mitochondria)
   Genes: DLD and GCSH and AMT and GLDC
   KEGG R03425; MetaNetX MNXR100067, MNXR100069 Closed in the default model.

31. Formation of Propionyl-Glycine, EC 2.3.1.13
   glycine + propanoyl-CoA -> CoA + H+ + Propionyl-Glycine  (mitochondria)
   Genes: GLYAT Closed in the default model.

32. Formation of Tiglylglycine, EC 2.3.1.13
   glycine + tiglyl-CoA -> CoA + H+ + Tiglyl Glycine  (mitochondria)
   Genes: GLYAT Closed in the default model.

33. MAR03770, EC 1.3.8.5
   3-methylcrotonyl-CoA + FADH2 <-> FAD + isovaleryl-CoA  (mitochondria)
   Genes: ACADSB
   KEGG R04095

34. MAR03752, EC 1.3.8.5
   FADH2 + methacrylyl-CoA <-> FAD + isobutyryl-CoA  (mitochondria)
   Genes: ACADSB

35. MAR03772, EC 2.3.1.13
   3-methylcrotonoylglycine + CoA + H+ -> 3-methylcrotonyl-CoA + glycine  (mitochondria)
   Genes: GLYAT or GLYATL2 or GLYATL1
   Evidence: PMID 657530, 11406611
   MetaNetX MNXR103609 Closed in the default model.

36. MAR03784, EC 1.3.8.5
   2-methylbutyryl-CoA + FAD <-> FADH2 + tiglyl-CoA  (mitochondria)
   Genes: ACADSB

37. MAR03849, EC 1.5.3.1, 1.5.99.1
   H2O + O2 + sarcosine -> formaldehyde + glycine + H2O2  (peroxisome)
   Genes: SARDH or PIPOX
   Rhea 13314, 13313; KEGG R00610 Closed in the default model.

38. MAR04789, EC 1.4.3.3
   glycine + H2O + O2 -> glyoxalate + H+ + H2O2 + NH3  (peroxisome)
   Genes: DAO
   KEGG R00366; MetaNetX MNXR100352 Closed in the default model.

39. MAR04791, EC 2.6.1.44
   alanine + glyoxalate -> glycine + pyruvate  (peroxisome)
   Genes: AGXT
   KEGG R00369; MetaNetX MNXR95618 Closed in the default model.

40. MAR04467, EC 2.6.1.51
   pyruvate + serine -> alanine + hydroxypyruvate  (peroxisome)
   Genes: AGXT
   KEGG R00585; MetaNetX MNXR104504 Closed in the default model.

41. MAR03852, EC 1.4.3.21
   aminoacetone + H2O + O2 -> H+ + H2O2 + methylglyoxal + NH3  (cytosol)
   Genes: AOC3
   KEGG R02529; MetaNetX MNXR95149 Closed in the default model.

42. MAR03856, EC 1.1.1.79, 1.1.1.81
   H+ + methylglyoxal + NADH -> D-lactaldehyde + NAD+  (cytosol)
   Genes: GRHPR
   KEGG R02527; MetaNetX MNXR101008

43. MAR03860
   H+ + L-2-amino-3-oxobutanoic acid -> aminoacetone + CO2  (mitochondria)
   KEGG R03758; MetaNetX MNXR95851

44. MAR04199, EC 3.5.1.14
   H2O + N-acetyl-L-alanine -> acetate + alanine  (cytosol)
   Genes: ABHD14A-ACY1 or ACY1
   Evidence: PMID 9518469
   MetaNetX MNXR103710 Closed in the default model.

45. MAR04584, EC 2.7.3.2
   ATP + creatine -> ADP + creatine-phosphate + H+  (cytosol)
   Genes: CKM or CKMT2 or CKB or CKMT1A or CKMT1B Closed in the default model.

46. MAR04696, EC 1.1.99.1
   choline + NAD+ -> betaine_aldehyde + H+ + NADH  (cytosol)
   Genes: CHDH
   KEGG R08557; MetaNetX MNXR96697

47. MAR04697, EC 1.2.1.8
   betaine_aldehyde + H2O + NAD+ -> betaine + 2 H+ + NADH  (cytosol)
   Genes: ALDH7A1
   Evidence: PMID 10505788, 7646513
   KEGG R02565; MetaNetX MNXR96237

48. MAR04699, EC 2.1.1.5
   betaine + homocysteine -> dimethylglycine + methionine  (cytosol)
   Genes: BHMT2 or BHMT
   KEGG R02821; MetaNetX MNXR96250 Closed in the default model.

49. MAR04698, EC 1.2.1.8
   betaine_aldehyde + H2O + NADP+ -> betaine + 2 H+ + NADPH  (cytosol)
   Genes: ALDH7A1
   Evidence: PMID 10505788, 7646513
   KEGG R02566; MetaNetX MNXR96238 Closed in the default model.

50. MAR04788, EC 2.6.1.44
   alanine + glyoxalate -> glycine + pyruvate  (mitochondria)
   Genes: AGXT2 or AGXT
   KEGG R00369; MetaNetX MNXR95618

51. MAR08437, EC 1.8.1.4, 2.1.2.10
   H+ + lipoylprotein + NADH -> dihydrolipoylprotein + NAD+  (mitochondria)
   Genes: DLD and GCSH and AMT and GLDC
   KEGG R03815; MetaNetX MNXR100069, MNXR100071 Closed in the default model.

52. MAR08439, EC 1.5.8.4
   dimethylglycine + FAD + H2O -> FADH2 + formaldehyde + sarcosine  (mitochondria)
   Genes: DMGDH
   MetaNetX MNXR97521 Closed in the default model.

53. MAR08441, EC 1.1.99.1
   choline + FAD -> betaine_aldehyde + FADH2  (mitochondria)
   Genes: CHDH
   MetaNetX MNXR96702

54. MAR08440, EC 1.2.1.8
   betaine_aldehyde + H2O + NAD+ -> betaine + 2 H+ + NADH  (mitochondria)
   Genes: ALDH7A1
   KEGG R02565; MetaNetX MNXR96237

55. MAR09718, EC 2.7.1.39
   ATP + homoserine -> ADP + H+ + O-phospho-L-homoserine  (cytosol)
   KEGG R01771; MetaNetX MNXR100737

56. MAR09486, EC 4.2.3.1
   H2O + O-phospho-L-homoserine -> Pi + threonine  (cytosol)
   Genes: THNSL1
   KEGG R01466; MetaNetX MNXR104846

57. MAR04284
   threonine -> acetaldehyde + glycine  (cytosol)
   KEGG R00751; MetaNetX MNXR104833 Closed in the default model.

58. MAR04348, EC 4.3.1.19
   threonine -> 2-oxobutyrate + H+ + NH3  (cytosol)
   Genes: SDS or SDSL
   KEGG R00996; MetaNetX MNXR104714 Closed in the default model.

59. MAR08442, EC 1.2.7.2
   2-oxobutyrate + CoA + NAD+ -> CO2 + NADH + propanoyl-CoA  (cytosol)
   MetaNetX MNXR102133 Closed in the default model.

60. MAR05392, EC 6.3.2.17
   6 ATP + 6 glutamate + THF -> 6 ADP + 6 H+ + 6 Pi + THF-hexaglutamate  (cytosol)
   Genes: FPGS
   Evidence: PMID 16859665, 2645826, 2695555, 7027025, 7142207
   KEGG R00942; MetaNetX MNXR105464

61. MAR05393, EC 3.4.19.9
   6 H2O + THF-hexaglutamate -> 6 glutamate + THF  (cytosol)
   Genes: GGH
   Evidence: PMID 12909365, 16859665
   KEGG R04242; MetaNetX MNXR105465

62. MAR07702, EC 1.1.1.79, 1.1.1.81
   glyoxalate + H+ + NADPH <-> glycolate + NADP+  (cytosol)
   Genes: GRHPR
   KEGG R00465; MetaNetX MNXR100332

63. MAR07703, EC 1.1.3.15
   glycolate + O2 -> glyoxalate + H2O2  (cytosol)
   Genes: HAO1 or HAO2
   KEGG R00475; MetaNetX MNXR100338